Phenylalanine, tyrosine and tryptophan biosynthesis in an organism or community that the file does not name
Subsystem of 2014_05_23_models_and_deads (marichards/methanococcus), a genome-scale metabolic model of an organism or community that the file does not name. It holds 19 reactions and 17 genes.
The model file names no subsystems; reactions are grouped by the subsystem or pathway that their identifiers have in BiGG, VMH, KEGG or MetaCyc, so a group may be only a fragment of its pathway.

1. L-Aspartate:2-oxoglutarate aminotransferase (rxn01270_c0), EC 2.6.1.57, 2.6.1.78
   Oxaloacetate + Pretyrosine <=> L-Aspartate + Prephenate  (cytosol)
   Genes: mmp1072 or mmp1527

2. Prephenate hydro-lyase (decarboxylating) (rxn01000_c0), EC 4.2.1.51, 4.2.1.91
   H + Prephenate => CO2 + H2O + Phenylpyruvate  (cytosol)
   Genes: mmp1528

3. Prephenate:NADP+ oxidoreductase(decarboxylating) (rxn01269_c0), EC 1.3.1.13
   NADP + Prephenate => CO2 + NADPH + p-hydroxyphenylpyruvate  (cytosol)
   Genes: mmp1514

4. Prephenate:NAD+ oxidoreductase(decarboxylating) (rxn01268_c0), EC 1.3.1.12
   NAD + Prephenate => CO2 + NADH + p-hydroxyphenylpyruvate  (cytosol)
   Genes: mmp1514

5. ATP:shikimate 3-phosphotransferase (rxn01739_c0), EC 2.7.1.71
   ATP + Shikimate <=> ADP + 3-phosphoshikimate  (cytosol)
   Genes: mmp0320

6. Phosphoenolpyruvate:3-phosphoshikimate (rxn02476_c0), EC 2.5.1.19
   Phosphoenolpyruvate + 3-phosphoshikimate <=> H + Phosphate + 5-O-1-Carboxyvinyl-3-phosphoshikimate  (cytosol)
   Genes: mmp1205

7. 5-O-(1-Carboxyvinyl)-3-phosphoshikimate phosphate-lyase (rxn01255_c0), EC 4.2.3.5
   5-O-1-Carboxyvinyl-3-phosphoshikimate => H + Phosphate + Chorismate  (cytosol)
   Genes: mmp1333

8. Chorismate pyruvate-lyase (amino-accepting) (rxn00726_c0), EC 4.1.3.27
   NH3 + Chorismate => H + H2O + Pyruvate + Anthranilate  (cytosol)
   Genes: mmp1006 and mmp1005

9. N-(5-Phospho-D-ribosyl)anthranilate:pyrophosphate (rxn00791_c0), EC 2.4.2.18
   PRPP + Anthranilate => PPi + N-5-phosphoribosyl-anthranilate  (cytosol)
   Genes: mmp1007

10. N-(5-Phospho-beta-D-ribosyl)anthranilate ketol-isomerase (rxn02508_c0), EC 5.3.1.24
   N-5-phosphoribosyl-anthranilate <=> 1-2-carboxyphenylamino-1-deoxyribulose_5-phosphate  (cytosol)
   Genes: mmp1004

11. 1-(2-Carboxyphenylamino)-1-deoxy-D-ribulose-5-phosphate (rxn02507_c0), EC 4.1.1.48
   H + 1-2-carboxyphenylamino-1-deoxyribulose_5-phosphate => CO2 + H2O + Indoleglycerol_phosphate  (cytosol)
   Genes: mmp1008

12. (1S,2R)-1-C-(indol-3-yl)glycerol 3-phosphate (rxn01682_c0), EC 4.1.2.8, 4.2.1.20
   Indoleglycerol_phosphate <=> Glyceraldehyde3-phosphate + indol  (cytosol)
   Genes: mmp1002 and mmp1003

13. L-Serine hydro-lyase (adding indoleglycerol-phosphate) (rxn00474_c0), EC 4.2.1.122, 4.2.1.20
   L-Serine + indol => H2O + L-Tryptophan  (cytosol)
   Genes: mmp1002 and mmp1003

14. Chorismate pyruvate-lyase (amino-accepting) (rxn00727_c0), EC 4.1.3.27
   L-Glutamine + Chorismate => H + L-Glutamate + Pyruvate + Anthranilate  (cytosol)
   Genes: mmp1006 and mmp1005

15. Chorismate pyruvatemutase (rxn01256_c0), EC 5.4.99.5
   Chorismate => Prephenate  (cytosol)

16. Shikimate:NADP+ 5-oxidoreductase (rxn01740_c0), EC 1.1.1.25, 1.1.1.282
   NADP + Shikimate <=> H + NADPH + 3-Dehydroshikimate  (cytosol)
   Genes: mmp0936

17. Phosphoenolpyruvate:D-erythrose-4-phosphate (rxn01332_c0), EC 2.5.1.54, 4.1.2.15
   H2O + Phosphoenolpyruvate + D-Erythrose4-phosphate => H + DAHP + Phosphate  (cytosol)
   Genes: mmp1528

18. 2-Dehydro-3-deoxy-D-arabino-heptonate 7-phosphate phosphate-lyase (rxn02212_c0), EC 4.2.3.4
   DAHP => H + 5-Dehydroquinate + Phosphate  (cytosol)
   Genes: mmp0006

19. 3-Dehydroquinate hydro-lyase (rxn02213_c0), EC 4.2.1.10
   5-Dehydroquinate => H2O + 3-Dehydroshikimate  (cytosol)
   Genes: mmp1394